Chloroalkane and chloroalkene degradation - Psychrobacter sp. PAMC27889
KEGG pathway psyp00625
Organism: Psychrobacter sp. PAMC27889 (Prokaryotes > Bacteria > other Gammaproteobacteria > Psychrobacter)
Derived from the reference map by orthology, which does not show that the pathway is active here.
Only part of this genome's gene assignments is listed here.
Class: Metabolism > Xenobiotics biodegradation and metabolism

Reactions
  Chloroacetaldehyde => Chloroacetic acid. Chloroacetaldehyde + NAD+ + H2O <=> Chloroacetic acid + NADH + H+ (R05286, EC 1.2.1.3). Catalysed by aldehyde dehydrogenase (NAD+): E5677_03320, E5677_03370, E5677_05700.
  Chloroacetic acid => Glycolate. Chloroacetic acid + H2O <=> Glycolate + Hydrochloric acid (R05287, EC 3.8.1.2). Catalysed by 2-haloacid dehalogenase: E5677_02615.
  trans-3-Chloro-2-propene-1-ol => trans-3-Chloroallyl aldehyde. trans-3-Chloro-2-propene-1-ol + NAD+ <=> trans-3-Chloroallyl aldehyde + NADH + H+ (R05233, EC 1.1.1.1). Catalysed by S-(hydroxymethyl)glutathione dehydrogenase / alcohol dehydrogenase: E5677_02610.
  trans-3-Chloroallyl aldehyde => trans-3-Chloroacrylic acid. trans-3-Chloroallyl aldehyde + H2O <=> trans-3-Chloroacrylic acid + 2 H+ (R05237, EC 1.2.1.3). Catalysed by aldehyde dehydrogenase (NAD+): E5677_03320, E5677_03370, E5677_05700.
  cis-3-Chloro-2-propene-1-ol => cis-3-Chloroallyl aldehyde. cis-3-Chloro-2-propene-1-ol + NAD+ <=> cis-3-Chloroallyl aldehyde + NADH + H+ (R05234, EC 1.1.1.1). Catalysed by S-(hydroxymethyl)glutathione dehydrogenase / alcohol dehydrogenase: E5677_02610.
  cis-3-Chloroallyl aldehyde => cis-3-Chloroacrylic acid. cis-3-Chloroallyl aldehyde + H2O <=> cis-3-Chloroacrylic acid + 2 H+ (R05238, EC 1.2.1.3). Catalysed by aldehyde dehydrogenase (NAD+): E5677_03320, E5677_03370, E5677_05700.
